ecYeast9-basic (HanhanXioyoge/ECOMAP): Transport (part 18 of 32)
Organism: Saccharomyces cerevisiae S288C
4399 reactions and 664 genes.
The model file names no subsystems; reactions are grouped by the subsystem or pathway that their identifiers have in BiGG, VMH, KEGG or MetaCyc, so a group may be only a fragment of its pathway.

2283. MLCL (2-16:1, 3-16:0, 4-16:1):PC (1-18:0, 2-18:1) acyltransferase, mitochondrial membrane, EC 2.3.1.23
   monolysocardiolipin (2-16:1, 3-16:0, 4-16:1) [mitochondrial membrane] + phosphatidylcholine (1-18:0, 2-18:1) [mitochondrial membrane] + 0.363687 prot_pool [cytoplasm] -> cardiolipin (1-18:1, 2-16:1, 3-16:0, 4-16:1) [mitochondrial membrane] + 1-acylglycerophosphocholine (18:0) [mitochondrial membrane]
   Genes: TAZ1 [YPR140W]

2284. CL (1-18:1, 2-16:1, 3-16:0, 4-16:1) phospholipase (3-position), mitochondrial membrane, EC 3.5.1.-
   H2O [mitochondrial membrane] + cardiolipin (1-18:1, 2-16:1, 3-16:0, 4-16:1) [mitochondrial membrane] + 0.0897947 prot_pool [cytoplasm] -> H+ [mitochondrial membrane] + palmitate [mitochondrial membrane] + monolysocardiolipin (1-18:1, 2-16:1, 4-16:1) [mitochondrial membrane]
   Genes: CLD1 [YGR110W]

2285. MLCL (1-18:1, 2-16:1, 4-16:1):PC (1-16:0, 2-16:1) acyltransferase, mitochondrial membrane, EC 2.3.1.23
   monolysocardiolipin (1-18:1, 2-16:1, 4-16:1) [mitochondrial membrane] + phosphatidylcholine (1-16:0, 2-16:1) [mitochondrial membrane] + 0.363687 prot_pool [cytoplasm] -> cardiolipin (1-18:1, 2-16:1, 3-16:1, 4-16:1) [mitochondrial membrane] + 1-acylglycerophosphocholine (16:0) [mitochondrial membrane]
   Genes: TAZ1 [YPR140W]

2286. MLCL (2-16:1, 3-16:1, 4-16:1):PC (1-16:0, 2-18:1) acyltransferase, mitochondrial membrane (reversible), EC 2.3.1.23
   cardiolipin (1-18:1, 2-16:1, 3-16:1, 4-16:1) [mitochondrial membrane] + 1-acylglycerophosphocholine (16:0) [mitochondrial membrane] + 0.363687 prot_pool [cytoplasm] -> monolysocardiolipin (2-16:1, 3-16:1, 4-16:1) [mitochondrial membrane] + phosphatidylcholine (1-16:0, 2-18:1) [mitochondrial membrane]
   Genes: TAZ1 [YPR140W]

2287. MLCL (2-16:1, 3-16:1, 4-16:1):PC (1-16:0, 2-16:1) acyltransferase, mitochondrial membrane, EC 2.3.1.23
   monolysocardiolipin (2-16:1, 3-16:1, 4-16:1) [mitochondrial membrane] + phosphatidylcholine (1-16:0, 2-16:1) [mitochondrial membrane] + 0.363687 prot_pool [cytoplasm] -> cardiolipin (1-16:1, 2-16:1, 3-16:1, 4-16:1) [mitochondrial membrane] + 1-acylglycerophosphocholine (16:0) [mitochondrial membrane]
   Genes: TAZ1 [YPR140W]

2288. MLCL (2-16:1, 3-16:1, 4-16:1):PC (1-16:0, 2-16:1) acyltransferase, mitochondrial membrane (reversible), EC 2.3.1.23
   cardiolipin (1-16:1, 2-16:1, 3-16:1, 4-16:1) [mitochondrial membrane] + 1-acylglycerophosphocholine (16:0) [mitochondrial membrane] + 0.363687 prot_pool [cytoplasm] -> monolysocardiolipin (2-16:1, 3-16:1, 4-16:1) [mitochondrial membrane] + phosphatidylcholine (1-16:0, 2-16:1) [mitochondrial membrane]
   Genes: TAZ1 [YPR140W]

2289. MLCL (2-16:1, 3-16:1, 4-16:1):PC (1-16:1, 2-16:1) acyltransferase, mitochondrial membrane, EC 2.3.1.23
   monolysocardiolipin (2-16:1, 3-16:1, 4-16:1) [mitochondrial membrane] + phosphatidylcholine (1-16:1, 2-16:1) [mitochondrial membrane] + 0.363687 prot_pool [cytoplasm] -> cardiolipin (1-16:1, 2-16:1, 3-16:1, 4-16:1) [mitochondrial membrane] + 1-acylglycerophosphocholine (16:1) [mitochondrial membrane]
   Genes: TAZ1 [YPR140W]

2290. MLCL (2-16:1, 3-16:1, 4-16:1):PC (1-16:1, 2-16:1) acyltransferase, mitochondrial membrane (reversible), EC 2.3.1.23
   cardiolipin (1-16:1, 2-16:1, 3-16:1, 4-16:1) [mitochondrial membrane] + 1-acylglycerophosphocholine (16:1) [mitochondrial membrane] + 0.363687 prot_pool [cytoplasm] -> monolysocardiolipin (2-16:1, 3-16:1, 4-16:1) [mitochondrial membrane] + phosphatidylcholine (1-16:1, 2-16:1) [mitochondrial membrane]
   Genes: TAZ1 [YPR140W]

2291. MLCL (2-16:1, 3-16:1, 4-16:1):PC (1-18:0, 2-16:1) acyltransferase, mitochondrial membrane, EC 2.3.1.23
   monolysocardiolipin (2-16:1, 3-16:1, 4-16:1) [mitochondrial membrane] + phosphatidylcholine (1-18:0, 2-16:1) [mitochondrial membrane] + 0.363687 prot_pool [cytoplasm] -> cardiolipin (1-16:1, 2-16:1, 3-16:1, 4-16:1) [mitochondrial membrane] + 1-acylglycerophosphocholine (18:0) [mitochondrial membrane]
   Genes: TAZ1 [YPR140W]

2292. MLCL (2-16:1, 3-16:1, 4-16:1):PC (1-18:0, 2-16:1) acyltransferase, mitochondrial membrane (reversible), EC 2.3.1.23
   cardiolipin (1-16:1, 2-16:1, 3-16:1, 4-16:1) [mitochondrial membrane] + 1-acylglycerophosphocholine (18:0) [mitochondrial membrane] + 0.363687 prot_pool [cytoplasm] -> monolysocardiolipin (2-16:1, 3-16:1, 4-16:1) [mitochondrial membrane] + phosphatidylcholine (1-18:0, 2-16:1) [mitochondrial membrane]
   Genes: TAZ1 [YPR140W]

2293. MLCL (2-16:1, 3-16:1, 4-16:1):PC (1-18:1, 2-16:1) acyltransferase, mitochondrial membrane, EC 2.3.1.23
   monolysocardiolipin (2-16:1, 3-16:1, 4-16:1) [mitochondrial membrane] + phosphatidylcholine (1-18:1, 2-16:1) [mitochondrial membrane] + 0.363687 prot_pool [cytoplasm] -> cardiolipin (1-16:1, 2-16:1, 3-16:1, 4-16:1) [mitochondrial membrane] + 1-acylglycerophosphocholine (18:1) [mitochondrial membrane]
   Genes: TAZ1 [YPR140W]

2294. MLCL (2-16:1, 3-16:1, 4-16:1):PC (1-18:1, 2-16:1) acyltransferase, mitochondrial membrane (reversible), EC 2.3.1.23
   cardiolipin (1-16:1, 2-16:1, 3-16:1, 4-16:1) [mitochondrial membrane] + 1-acylglycerophosphocholine (18:1) [mitochondrial membrane] + 0.363687 prot_pool [cytoplasm] -> monolysocardiolipin (2-16:1, 3-16:1, 4-16:1) [mitochondrial membrane] + phosphatidylcholine (1-18:1, 2-16:1) [mitochondrial membrane]
   Genes: TAZ1 [YPR140W]

2295. MLCL (2-16:1, 3-16:1, 4-16:1):PC (1-16:0, 2-18:1) acyltransferase, mitochondrial membrane, EC 2.3.1.23
   monolysocardiolipin (2-16:1, 3-16:1, 4-16:1) [mitochondrial membrane] + phosphatidylcholine (1-16:0, 2-18:1) [mitochondrial membrane] + 0.363687 prot_pool [cytoplasm] -> cardiolipin (1-18:1, 2-16:1, 3-16:1, 4-16:1) [mitochondrial membrane] + 1-acylglycerophosphocholine (16:0) [mitochondrial membrane]
   Genes: TAZ1 [YPR140W]

2296. MLCL (2-16:1, 3-16:1, 4-16:1):PC (1-16:1, 2-18:1) acyltransferase, mitochondrial membrane (reversible), EC 2.3.1.23
   cardiolipin (1-18:1, 2-16:1, 3-16:1, 4-16:1) [mitochondrial membrane] + 1-acylglycerophosphocholine (16:1) [mitochondrial membrane] + 0.363687 prot_pool [cytoplasm] -> monolysocardiolipin (2-16:1, 3-16:1, 4-16:1) [mitochondrial membrane] + phosphatidylcholine (1-16:1, 2-18:1) [mitochondrial membrane]
   Genes: TAZ1 [YPR140W]

2297. MLCL (2-16:1, 3-16:1, 4-16:1):PC (1-16:1, 2-18:1) acyltransferase, mitochondrial membrane, EC 2.3.1.23
   monolysocardiolipin (2-16:1, 3-16:1, 4-16:1) [mitochondrial membrane] + phosphatidylcholine (1-16:1, 2-18:1) [mitochondrial membrane] + 0.363687 prot_pool [cytoplasm] -> cardiolipin (1-18:1, 2-16:1, 3-16:1, 4-16:1) [mitochondrial membrane] + 1-acylglycerophosphocholine (16:1) [mitochondrial membrane]
   Genes: TAZ1 [YPR140W]

2298. MLCL (2-16:1, 3-16:1, 4-16:1):PC (1-18:0, 2-18:1) acyltransferase, mitochondrial membrane (reversible), EC 2.3.1.23
   cardiolipin (1-18:1, 2-16:1, 3-16:1, 4-16:1) [mitochondrial membrane] + 1-acylglycerophosphocholine (18:0) [mitochondrial membrane] + 0.363687 prot_pool [cytoplasm] -> monolysocardiolipin (2-16:1, 3-16:1, 4-16:1) [mitochondrial membrane] + phosphatidylcholine (1-18:0, 2-18:1) [mitochondrial membrane]
   Genes: TAZ1 [YPR140W]

2299. MLCL (2-16:1, 3-16:1, 4-16:1):PC (1-18:0, 2-18:1) acyltransferase, mitochondrial membrane, EC 2.3.1.23
   monolysocardiolipin (2-16:1, 3-16:1, 4-16:1) [mitochondrial membrane] + phosphatidylcholine (1-18:0, 2-18:1) [mitochondrial membrane] + 0.363687 prot_pool [cytoplasm] -> cardiolipin (1-18:1, 2-16:1, 3-16:1, 4-16:1) [mitochondrial membrane] + 1-acylglycerophosphocholine (18:0) [mitochondrial membrane]
   Genes: TAZ1 [YPR140W]

2300. MLCL (2-16:1, 3-16:1, 4-16:1):PC (1-18:1, 2-18:1) acyltransferase, mitochondrial membrane (reversible), EC 2.3.1.23
   cardiolipin (1-18:1, 2-16:1, 3-16:1, 4-16:1) [mitochondrial membrane] + 1-acylglycerophosphocholine (18:1) [mitochondrial membrane] + 0.363687 prot_pool [cytoplasm] -> monolysocardiolipin (2-16:1, 3-16:1, 4-16:1) [mitochondrial membrane] + phosphatidylcholine (1-18:1, 2-18:1) [mitochondrial membrane]
   Genes: TAZ1 [YPR140W]

2301. MLCL (2-16:1, 3-16:1, 4-16:1):PC (1-18:1, 2-18:1) acyltransferase, mitochondrial membrane, EC 2.3.1.23
   monolysocardiolipin (2-16:1, 3-16:1, 4-16:1) [mitochondrial membrane] + phosphatidylcholine (1-18:1, 2-18:1) [mitochondrial membrane] + 0.363687 prot_pool [cytoplasm] -> cardiolipin (1-18:1, 2-16:1, 3-16:1, 4-16:1) [mitochondrial membrane] + 1-acylglycerophosphocholine (18:1) [mitochondrial membrane]
   Genes: TAZ1 [YPR140W]

2302. MLCL (1-18:1, 2-16:1, 4-16:1):PC (1-16:0, 2-16:1) acyltransferase, mitochondrial membrane (reversible), EC 2.3.1.23
   cardiolipin (1-18:1, 2-16:1, 3-16:1, 4-16:1) [mitochondrial membrane] + 1-acylglycerophosphocholine (16:0) [mitochondrial membrane] + 0.363687 prot_pool [cytoplasm] -> monolysocardiolipin (1-18:1, 2-16:1, 4-16:1) [mitochondrial membrane] + phosphatidylcholine (1-16:0, 2-16:1) [mitochondrial membrane]
   Genes: TAZ1 [YPR140W]

2303. MLCL (1-18:1, 2-16:1, 4-16:1):PC (1-16:1, 2-16:1) acyltransferase, mitochondrial membrane, EC 2.3.1.23
   monolysocardiolipin (1-18:1, 2-16:1, 4-16:1) [mitochondrial membrane] + phosphatidylcholine (1-16:1, 2-16:1) [mitochondrial membrane] + 0.363687 prot_pool [cytoplasm] -> cardiolipin (1-18:1, 2-16:1, 3-16:1, 4-16:1) [mitochondrial membrane] + 1-acylglycerophosphocholine (16:1) [mitochondrial membrane]
   Genes: TAZ1 [YPR140W]

2304. MLCL (1-18:1, 2-16:1, 4-16:1):PC (1-16:1, 2-16:1) acyltransferase, mitochondrial membrane (reversible), EC 2.3.1.23
   cardiolipin (1-18:1, 2-16:1, 3-16:1, 4-16:1) [mitochondrial membrane] + 1-acylglycerophosphocholine (16:1) [mitochondrial membrane] + 0.363687 prot_pool [cytoplasm] -> monolysocardiolipin (1-18:1, 2-16:1, 4-16:1) [mitochondrial membrane] + phosphatidylcholine (1-16:1, 2-16:1) [mitochondrial membrane]
   Genes: TAZ1 [YPR140W]

2305. MLCL (1-18:1, 2-16:1, 4-16:1):PC (1-18:0, 2-16:1) acyltransferase, mitochondrial membrane, EC 2.3.1.23
   monolysocardiolipin (1-18:1, 2-16:1, 4-16:1) [mitochondrial membrane] + phosphatidylcholine (1-18:0, 2-16:1) [mitochondrial membrane] + 0.363687 prot_pool [cytoplasm] -> cardiolipin (1-18:1, 2-16:1, 3-16:1, 4-16:1) [mitochondrial membrane] + 1-acylglycerophosphocholine (18:0) [mitochondrial membrane]
   Genes: TAZ1 [YPR140W]

2306. MLCL (1-18:1, 2-16:1, 4-16:1):PC (1-18:0, 2-16:1) acyltransferase, mitochondrial membrane (reversible), EC 2.3.1.23
   cardiolipin (1-18:1, 2-16:1, 3-16:1, 4-16:1) [mitochondrial membrane] + 1-acylglycerophosphocholine (18:0) [mitochondrial membrane] + 0.363687 prot_pool [cytoplasm] -> monolysocardiolipin (1-18:1, 2-16:1, 4-16:1) [mitochondrial membrane] + phosphatidylcholine (1-18:0, 2-16:1) [mitochondrial membrane]
   Genes: TAZ1 [YPR140W]

2307. MLCL (1-18:1, 2-16:1, 4-16:1):PC (1-18:1, 2-16:1) acyltransferase, mitochondrial membrane, EC 2.3.1.23
   monolysocardiolipin (1-18:1, 2-16:1, 4-16:1) [mitochondrial membrane] + phosphatidylcholine (1-18:1, 2-16:1) [mitochondrial membrane] + 0.363687 prot_pool [cytoplasm] -> cardiolipin (1-18:1, 2-16:1, 3-16:1, 4-16:1) [mitochondrial membrane] + 1-acylglycerophosphocholine (18:1) [mitochondrial membrane]
   Genes: TAZ1 [YPR140W]

2308. MLCL (1-18:1, 2-16:1, 4-16:1):PC (1-18:1, 2-16:1) acyltransferase, mitochondrial membrane (reversible), EC 2.3.1.23
   cardiolipin (1-18:1, 2-16:1, 3-16:1, 4-16:1) [mitochondrial membrane] + 1-acylglycerophosphocholine (18:1) [mitochondrial membrane] + 0.363687 prot_pool [cytoplasm] -> monolysocardiolipin (1-18:1, 2-16:1, 4-16:1) [mitochondrial membrane] + phosphatidylcholine (1-18:1, 2-16:1) [mitochondrial membrane]
   Genes: TAZ1 [YPR140W]

2309. MLCL (1-18:1, 2-16:1, 4-16:1):PC (1-16:0, 2-18:1) acyltransferase, mitochondrial membrane, EC 2.3.1.23
   monolysocardiolipin (1-18:1, 2-16:1, 4-16:1) [mitochondrial membrane] + phosphatidylcholine (1-16:0, 2-18:1) [mitochondrial membrane] + 0.363687 prot_pool [cytoplasm] -> cardiolipin (1-18:1, 2-16:1, 3-18:1, 4-16:1) [mitochondrial membrane] + 1-acylglycerophosphocholine (16:0) [mitochondrial membrane]
   Genes: TAZ1 [YPR140W]

2310. MLCL (2-16:1, 3-18:1, 4-16:1):PC (1-16:0, 2-18:1) acyltransferase, mitochondrial membrane (reversible), EC 2.3.1.23
   cardiolipin (1-18:1, 2-16:1, 3-18:1, 4-16:1) [mitochondrial membrane] + 1-acylglycerophosphocholine (16:0) [mitochondrial membrane] + 0.363687 prot_pool [cytoplasm] -> monolysocardiolipin (2-16:1, 3-18:1, 4-16:1) [mitochondrial membrane] + phosphatidylcholine (1-16:0, 2-18:1) [mitochondrial membrane]
   Genes: TAZ1 [YPR140W]

2311. MLCL (2-16:1, 3-18:1, 4-16:1):PC (1-16:0, 2-16:1) acyltransferase, mitochondrial membrane, EC 2.3.1.23
   monolysocardiolipin (2-16:1, 3-18:1, 4-16:1) [mitochondrial membrane] + phosphatidylcholine (1-16:0, 2-16:1) [mitochondrial membrane] + 0.363687 prot_pool [cytoplasm] -> cardiolipin (1-16:1, 2-16:1, 3-18:1, 4-16:1) [mitochondrial membrane] + 1-acylglycerophosphocholine (16:0) [mitochondrial membrane]
   Genes: TAZ1 [YPR140W]

2312. MLCL (2-16:1, 3-18:1, 4-16:1):PC (1-16:0, 2-16:1) acyltransferase, mitochondrial membrane (reversible), EC 2.3.1.23
   cardiolipin (1-16:1, 2-16:1, 3-18:1, 4-16:1) [mitochondrial membrane] + 1-acylglycerophosphocholine (16:0) [mitochondrial membrane] + 0.363687 prot_pool [cytoplasm] -> monolysocardiolipin (2-16:1, 3-18:1, 4-16:1) [mitochondrial membrane] + phosphatidylcholine (1-16:0, 2-16:1) [mitochondrial membrane]
   Genes: TAZ1 [YPR140W]

2313. MLCL (2-16:1, 3-18:1, 4-16:1):PC (1-16:1, 2-16:1) acyltransferase, mitochondrial membrane, EC 2.3.1.23
   monolysocardiolipin (2-16:1, 3-18:1, 4-16:1) [mitochondrial membrane] + phosphatidylcholine (1-16:1, 2-16:1) [mitochondrial membrane] + 0.363687 prot_pool [cytoplasm] -> cardiolipin (1-16:1, 2-16:1, 3-18:1, 4-16:1) [mitochondrial membrane] + 1-acylglycerophosphocholine (16:1) [mitochondrial membrane]
   Genes: TAZ1 [YPR140W]

2314. MLCL (2-16:1, 3-18:1, 4-16:1):PC (1-16:1, 2-16:1) acyltransferase, mitochondrial membrane (reversible), EC 2.3.1.23
   cardiolipin (1-16:1, 2-16:1, 3-18:1, 4-16:1) [mitochondrial membrane] + 1-acylglycerophosphocholine (16:1) [mitochondrial membrane] + 0.363687 prot_pool [cytoplasm] -> monolysocardiolipin (2-16:1, 3-18:1, 4-16:1) [mitochondrial membrane] + phosphatidylcholine (1-16:1, 2-16:1) [mitochondrial membrane]
   Genes: TAZ1 [YPR140W]

2315. MLCL (2-16:1, 3-18:1, 4-16:1):PC (1-18:0, 2-16:1) acyltransferase, mitochondrial membrane, EC 2.3.1.23
   monolysocardiolipin (2-16:1, 3-18:1, 4-16:1) [mitochondrial membrane] + phosphatidylcholine (1-18:0, 2-16:1) [mitochondrial membrane] + 0.363687 prot_pool [cytoplasm] -> cardiolipin (1-16:1, 2-16:1, 3-18:1, 4-16:1) [mitochondrial membrane] + 1-acylglycerophosphocholine (18:0) [mitochondrial membrane]
   Genes: TAZ1 [YPR140W]

2316. MLCL (2-16:1, 3-18:1, 4-16:1):PC (1-18:0, 2-16:1) acyltransferase, mitochondrial membrane (reversible), EC 2.3.1.23
   cardiolipin (1-16:1, 2-16:1, 3-18:1, 4-16:1) [mitochondrial membrane] + 1-acylglycerophosphocholine (18:0) [mitochondrial membrane] + 0.363687 prot_pool [cytoplasm] -> monolysocardiolipin (2-16:1, 3-18:1, 4-16:1) [mitochondrial membrane] + phosphatidylcholine (1-18:0, 2-16:1) [mitochondrial membrane]
   Genes: TAZ1 [YPR140W]

2317. MLCL (2-16:1, 3-18:1, 4-16:1):PC (1-18:1, 2-16:1) acyltransferase, mitochondrial membrane, EC 2.3.1.23
   monolysocardiolipin (2-16:1, 3-18:1, 4-16:1) [mitochondrial membrane] + phosphatidylcholine (1-18:1, 2-16:1) [mitochondrial membrane] + 0.363687 prot_pool [cytoplasm] -> cardiolipin (1-16:1, 2-16:1, 3-18:1, 4-16:1) [mitochondrial membrane] + 1-acylglycerophosphocholine (18:1) [mitochondrial membrane]
   Genes: TAZ1 [YPR140W]

2318. MLCL (2-16:1, 3-18:1, 4-16:1):PC (1-18:1, 2-16:1) acyltransferase, mitochondrial membrane (reversible), EC 2.3.1.23
   cardiolipin (1-16:1, 2-16:1, 3-18:1, 4-16:1) [mitochondrial membrane] + 1-acylglycerophosphocholine (18:1) [mitochondrial membrane] + 0.363687 prot_pool [cytoplasm] -> monolysocardiolipin (2-16:1, 3-18:1, 4-16:1) [mitochondrial membrane] + phosphatidylcholine (1-18:1, 2-16:1) [mitochondrial membrane]
   Genes: TAZ1 [YPR140W]

2319. MLCL (2-16:1, 3-18:1, 4-16:1):PC (1-16:0, 2-18:1) acyltransferase, mitochondrial membrane, EC 2.3.1.23
   monolysocardiolipin (2-16:1, 3-18:1, 4-16:1) [mitochondrial membrane] + phosphatidylcholine (1-16:0, 2-18:1) [mitochondrial membrane] + 0.363687 prot_pool [cytoplasm] -> cardiolipin (1-18:1, 2-16:1, 3-18:1, 4-16:1) [mitochondrial membrane] + 1-acylglycerophosphocholine (16:0) [mitochondrial membrane]
   Genes: TAZ1 [YPR140W]

2320. MLCL (2-16:1, 3-18:1, 4-16:1):PC (1-16:1, 2-18:1) acyltransferase, mitochondrial membrane (reversible), EC 2.3.1.23
   cardiolipin (1-18:1, 2-16:1, 3-18:1, 4-16:1) [mitochondrial membrane] + 1-acylglycerophosphocholine (16:1) [mitochondrial membrane] + 0.363687 prot_pool [cytoplasm] -> monolysocardiolipin (2-16:1, 3-18:1, 4-16:1) [mitochondrial membrane] + phosphatidylcholine (1-16:1, 2-18:1) [mitochondrial membrane]
   Genes: TAZ1 [YPR140W]

2321. MLCL (2-16:1, 3-18:1, 4-16:1):PC (1-16:1, 2-18:1) acyltransferase, mitochondrial membrane, EC 2.3.1.23
   monolysocardiolipin (2-16:1, 3-18:1, 4-16:1) [mitochondrial membrane] + phosphatidylcholine (1-16:1, 2-18:1) [mitochondrial membrane] + 0.363687 prot_pool [cytoplasm] -> cardiolipin (1-18:1, 2-16:1, 3-18:1, 4-16:1) [mitochondrial membrane] + 1-acylglycerophosphocholine (16:1) [mitochondrial membrane]
   Genes: TAZ1 [YPR140W]

2322. MLCL (2-16:1, 3-18:1, 4-16:1):PC (1-18:0, 2-18:1) acyltransferase, mitochondrial membrane (reversible), EC 2.3.1.23
   cardiolipin (1-18:1, 2-16:1, 3-18:1, 4-16:1) [mitochondrial membrane] + 1-acylglycerophosphocholine (18:0) [mitochondrial membrane] + 0.363687 prot_pool [cytoplasm] -> monolysocardiolipin (2-16:1, 3-18:1, 4-16:1) [mitochondrial membrane] + phosphatidylcholine (1-18:0, 2-18:1) [mitochondrial membrane]
   Genes: TAZ1 [YPR140W]

2323. MLCL (2-16:1, 3-18:1, 4-16:1):PC (1-18:0, 2-18:1) acyltransferase, mitochondrial membrane, EC 2.3.1.23
   monolysocardiolipin (2-16:1, 3-18:1, 4-16:1) [mitochondrial membrane] + phosphatidylcholine (1-18:0, 2-18:1) [mitochondrial membrane] + 0.363687 prot_pool [cytoplasm] -> cardiolipin (1-18:1, 2-16:1, 3-18:1, 4-16:1) [mitochondrial membrane] + 1-acylglycerophosphocholine (18:0) [mitochondrial membrane]
   Genes: TAZ1 [YPR140W]

2324. MLCL (2-16:1, 3-18:1, 4-16:1):PC (1-18:1, 2-18:1) acyltransferase, mitochondrial membrane (reversible), EC 2.3.1.23
   cardiolipin (1-18:1, 2-16:1, 3-18:1, 4-16:1) [mitochondrial membrane] + 1-acylglycerophosphocholine (18:1) [mitochondrial membrane] + 0.363687 prot_pool [cytoplasm] -> monolysocardiolipin (2-16:1, 3-18:1, 4-16:1) [mitochondrial membrane] + phosphatidylcholine (1-18:1, 2-18:1) [mitochondrial membrane]
   Genes: TAZ1 [YPR140W]

2325. MLCL (2-16:1, 3-18:1, 4-16:1):PC (1-18:1, 2-18:1) acyltransferase, mitochondrial membrane, EC 2.3.1.23
   monolysocardiolipin (2-16:1, 3-18:1, 4-16:1) [mitochondrial membrane] + phosphatidylcholine (1-18:1, 2-18:1) [mitochondrial membrane] + 0.363687 prot_pool [cytoplasm] -> cardiolipin (1-18:1, 2-16:1, 3-18:1, 4-16:1) [mitochondrial membrane] + 1-acylglycerophosphocholine (18:1) [mitochondrial membrane]
   Genes: TAZ1 [YPR140W]

2326. MLCL (1-18:1, 2-16:1, 4-16:1):PC (1-16:0, 2-18:1) acyltransferase, mitochondrial membrane (reversible), EC 2.3.1.23
   cardiolipin (1-18:1, 2-16:1, 3-18:1, 4-16:1) [mitochondrial membrane] + 1-acylglycerophosphocholine (16:0) [mitochondrial membrane] + 0.363687 prot_pool [cytoplasm] -> monolysocardiolipin (1-18:1, 2-16:1, 4-16:1) [mitochondrial membrane] + phosphatidylcholine (1-16:0, 2-18:1) [mitochondrial membrane]
   Genes: TAZ1 [YPR140W]

2327. MLCL (1-18:1, 2-16:1, 4-16:1):PC (1-16:1, 2-18:1) acyltransferase, mitochondrial membrane, EC 2.3.1.23
   monolysocardiolipin (1-18:1, 2-16:1, 4-16:1) [mitochondrial membrane] + phosphatidylcholine (1-16:1, 2-18:1) [mitochondrial membrane] + 0.363687 prot_pool [cytoplasm] -> cardiolipin (1-18:1, 2-16:1, 3-18:1, 4-16:1) [mitochondrial membrane] + 1-acylglycerophosphocholine (16:1) [mitochondrial membrane]
   Genes: TAZ1 [YPR140W]

2328. MLCL (1-18:1, 2-16:1, 4-16:1):PC (1-16:1, 2-18:1) acyltransferase, mitochondrial membrane (reversible), EC 2.3.1.23
   cardiolipin (1-18:1, 2-16:1, 3-18:1, 4-16:1) [mitochondrial membrane] + 1-acylglycerophosphocholine (16:1) [mitochondrial membrane] + 0.363687 prot_pool [cytoplasm] -> monolysocardiolipin (1-18:1, 2-16:1, 4-16:1) [mitochondrial membrane] + phosphatidylcholine (1-16:1, 2-18:1) [mitochondrial membrane]
   Genes: TAZ1 [YPR140W]

2329. MLCL (1-18:1, 2-16:1, 4-16:1):PC (1-18:0, 2-18:1) acyltransferase, mitochondrial membrane, EC 2.3.1.23
   monolysocardiolipin (1-18:1, 2-16:1, 4-16:1) [mitochondrial membrane] + phosphatidylcholine (1-18:0, 2-18:1) [mitochondrial membrane] + 0.363687 prot_pool [cytoplasm] -> cardiolipin (1-18:1, 2-16:1, 3-18:1, 4-16:1) [mitochondrial membrane] + 1-acylglycerophosphocholine (18:0) [mitochondrial membrane]
   Genes: TAZ1 [YPR140W]

2330. MLCL (1-18:1, 2-16:1, 4-16:1):PC (1-18:0, 2-18:1) acyltransferase, mitochondrial membrane (reversible), EC 2.3.1.23
   cardiolipin (1-18:1, 2-16:1, 3-18:1, 4-16:1) [mitochondrial membrane] + 1-acylglycerophosphocholine (18:0) [mitochondrial membrane] + 0.363687 prot_pool [cytoplasm] -> monolysocardiolipin (1-18:1, 2-16:1, 4-16:1) [mitochondrial membrane] + phosphatidylcholine (1-18:0, 2-18:1) [mitochondrial membrane]
   Genes: TAZ1 [YPR140W]

2331. MLCL (1-18:1, 2-16:1, 4-16:1):PC (1-18:1, 2-18:1) acyltransferase, mitochondrial membrane, EC 2.3.1.23
   monolysocardiolipin (1-18:1, 2-16:1, 4-16:1) [mitochondrial membrane] + phosphatidylcholine (1-18:1, 2-18:1) [mitochondrial membrane] + 0.363687 prot_pool [cytoplasm] -> cardiolipin (1-18:1, 2-16:1, 3-18:1, 4-16:1) [mitochondrial membrane] + 1-acylglycerophosphocholine (18:1) [mitochondrial membrane]
   Genes: TAZ1 [YPR140W]

2332. MLCL (1-18:1, 2-16:1, 4-16:1):PC (1-18:1, 2-18:1) acyltransferase, mitochondrial membrane (reversible), EC 2.3.1.23
   cardiolipin (1-18:1, 2-16:1, 3-18:1, 4-16:1) [mitochondrial membrane] + 1-acylglycerophosphocholine (18:1) [mitochondrial membrane] + 0.363687 prot_pool [cytoplasm] -> monolysocardiolipin (1-18:1, 2-16:1, 4-16:1) [mitochondrial membrane] + phosphatidylcholine (1-18:1, 2-18:1) [mitochondrial membrane]
   Genes: TAZ1 [YPR140W]

2333. MLCL (2-16:1, 3-16:0, 4-16:1):PC (1-18:1, 2-18:1) acyltransferase, mitochondrial membrane, EC 2.3.1.23
   monolysocardiolipin (2-16:1, 3-16:0, 4-16:1) [mitochondrial membrane] + phosphatidylcholine (1-18:1, 2-18:1) [mitochondrial membrane] + 0.363687 prot_pool [cytoplasm] -> cardiolipin (1-18:1, 2-16:1, 3-16:0, 4-16:1) [mitochondrial membrane] + 1-acylglycerophosphocholine (18:1) [mitochondrial membrane]
   Genes: TAZ1 [YPR140W]

2334. MLCL (2-16:1, 3-16:0, 4-16:1):PC (1-16:0, 2-18:1) acyltransferase, mitochondrial membrane (reversible), EC 2.3.1.23
   cardiolipin (1-18:1, 2-16:1, 3-16:0, 4-16:1) [mitochondrial membrane] + 1-acylglycerophosphocholine (16:0) [mitochondrial membrane] + 0.363687 prot_pool [cytoplasm] -> monolysocardiolipin (2-16:1, 3-16:0, 4-16:1) [mitochondrial membrane] + phosphatidylcholine (1-16:0, 2-18:1) [mitochondrial membrane]
   Genes: TAZ1 [YPR140W]

2335. MLCL (2-16:1, 3-16:0, 4-16:1):PC (1-16:0, 2-16:1) acyltransferase, mitochondrial membrane, EC 2.3.1.23
   monolysocardiolipin (2-16:1, 3-16:0, 4-16:1) [mitochondrial membrane] + phosphatidylcholine (1-16:0, 2-16:1) [mitochondrial membrane] + 0.363687 prot_pool [cytoplasm] -> cardiolipin (1-16:1, 2-16:1, 3-16:0, 4-16:1) [mitochondrial membrane] + 1-acylglycerophosphocholine (16:0) [mitochondrial membrane]
   Genes: TAZ1 [YPR140W]

2336. CL (1-16:1, 2-16:1, 3-16:0, 4-16:1) phospholipase (3-position), mitochondrial membrane, EC 3.5.1.-
   H2O [mitochondrial membrane] + cardiolipin (1-16:1, 2-16:1, 3-16:0, 4-16:1) [mitochondrial membrane] + 0.0897947 prot_pool [cytoplasm] -> H+ [mitochondrial membrane] + palmitate [mitochondrial membrane] + monolysocardiolipin (1-16:1, 2-16:1, 4-16:1) [mitochondrial membrane]
   Genes: CLD1 [YGR110W]

2337. MLCL (1-16:1, 2-16:1, 4-16:1):PC (1-16:0, 2-16:1) acyltransferase, mitochondrial membrane, EC 2.3.1.23
   monolysocardiolipin (1-16:1, 2-16:1, 4-16:1) [mitochondrial membrane] + phosphatidylcholine (1-16:0, 2-16:1) [mitochondrial membrane] + 0.363687 prot_pool [cytoplasm] -> cardiolipin (1-16:1, 2-16:1, 3-16:1, 4-16:1) [mitochondrial membrane] + 1-acylglycerophosphocholine (16:0) [mitochondrial membrane]
   Genes: TAZ1 [YPR140W]

2338. MLCL (1-16:1, 2-16:1, 4-16:1):PC (1-16:0, 2-16:1) acyltransferase, mitochondrial membrane (reversible), EC 2.3.1.23
   cardiolipin (1-16:1, 2-16:1, 3-16:1, 4-16:1) [mitochondrial membrane] + 1-acylglycerophosphocholine (16:0) [mitochondrial membrane] + 0.363687 prot_pool [cytoplasm] -> monolysocardiolipin (1-16:1, 2-16:1, 4-16:1) [mitochondrial membrane] + phosphatidylcholine (1-16:0, 2-16:1) [mitochondrial membrane]
   Genes: TAZ1 [YPR140W]

2339. MLCL (1-16:1, 2-16:1, 4-16:1):PC (1-16:1, 2-16:1) acyltransferase, mitochondrial membrane, EC 2.3.1.23
   monolysocardiolipin (1-16:1, 2-16:1, 4-16:1) [mitochondrial membrane] + phosphatidylcholine (1-16:1, 2-16:1) [mitochondrial membrane] + 0.363687 prot_pool [cytoplasm] -> cardiolipin (1-16:1, 2-16:1, 3-16:1, 4-16:1) [mitochondrial membrane] + 1-acylglycerophosphocholine (16:1) [mitochondrial membrane]
   Genes: TAZ1 [YPR140W]

2340. MLCL (1-16:1, 2-16:1, 4-16:1):PC (1-16:1, 2-16:1) acyltransferase, mitochondrial membrane (reversible), EC 2.3.1.23
   cardiolipin (1-16:1, 2-16:1, 3-16:1, 4-16:1) [mitochondrial membrane] + 1-acylglycerophosphocholine (16:1) [mitochondrial membrane] + 0.363687 prot_pool [cytoplasm] -> monolysocardiolipin (1-16:1, 2-16:1, 4-16:1) [mitochondrial membrane] + phosphatidylcholine (1-16:1, 2-16:1) [mitochondrial membrane]
   Genes: TAZ1 [YPR140W]

2341. MLCL (1-16:1, 2-16:1, 4-16:1):PC (1-18:0, 2-16:1) acyltransferase, mitochondrial membrane, EC 2.3.1.23
   monolysocardiolipin (1-16:1, 2-16:1, 4-16:1) [mitochondrial membrane] + phosphatidylcholine (1-18:0, 2-16:1) [mitochondrial membrane] + 0.363687 prot_pool [cytoplasm] -> cardiolipin (1-16:1, 2-16:1, 3-16:1, 4-16:1) [mitochondrial membrane] + 1-acylglycerophosphocholine (18:0) [mitochondrial membrane]
   Genes: TAZ1 [YPR140W]

2342. MLCL (1-16:1, 2-16:1, 4-16:1):PC (1-18:0, 2-16:1) acyltransferase, mitochondrial membrane (reversible), EC 2.3.1.23
   cardiolipin (1-16:1, 2-16:1, 3-16:1, 4-16:1) [mitochondrial membrane] + 1-acylglycerophosphocholine (18:0) [mitochondrial membrane] + 0.363687 prot_pool [cytoplasm] -> monolysocardiolipin (1-16:1, 2-16:1, 4-16:1) [mitochondrial membrane] + phosphatidylcholine (1-18:0, 2-16:1) [mitochondrial membrane]
   Genes: TAZ1 [YPR140W]

2343. MLCL (1-16:1, 2-16:1, 4-16:1):PC (1-18:1, 2-16:1) acyltransferase, mitochondrial membrane, EC 2.3.1.23
   monolysocardiolipin (1-16:1, 2-16:1, 4-16:1) [mitochondrial membrane] + phosphatidylcholine (1-18:1, 2-16:1) [mitochondrial membrane] + 0.363687 prot_pool [cytoplasm] -> cardiolipin (1-16:1, 2-16:1, 3-16:1, 4-16:1) [mitochondrial membrane] + 1-acylglycerophosphocholine (18:1) [mitochondrial membrane]
   Genes: TAZ1 [YPR140W]

2344. MLCL (1-16:1, 2-16:1, 4-16:1):PC (1-18:1, 2-16:1) acyltransferase, mitochondrial membrane (reversible), EC 2.3.1.23
   cardiolipin (1-16:1, 2-16:1, 3-16:1, 4-16:1) [mitochondrial membrane] + 1-acylglycerophosphocholine (18:1) [mitochondrial membrane] + 0.363687 prot_pool [cytoplasm] -> monolysocardiolipin (1-16:1, 2-16:1, 4-16:1) [mitochondrial membrane] + phosphatidylcholine (1-18:1, 2-16:1) [mitochondrial membrane]
   Genes: TAZ1 [YPR140W]

2345. MLCL (1-16:1, 2-16:1, 4-16:1):PC (1-16:0, 2-18:1) acyltransferase, mitochondrial membrane, EC 2.3.1.23
   monolysocardiolipin (1-16:1, 2-16:1, 4-16:1) [mitochondrial membrane] + phosphatidylcholine (1-16:0, 2-18:1) [mitochondrial membrane] + 0.363687 prot_pool [cytoplasm] -> cardiolipin (1-16:1, 2-16:1, 3-18:1, 4-16:1) [mitochondrial membrane] + 1-acylglycerophosphocholine (16:0) [mitochondrial membrane]
   Genes: TAZ1 [YPR140W]

2346. MLCL (1-16:1, 2-16:1, 4-16:1):PC (1-16:0, 2-18:1) acyltransferase, mitochondrial membrane (reversible), EC 2.3.1.23
   cardiolipin (1-16:1, 2-16:1, 3-18:1, 4-16:1) [mitochondrial membrane] + 1-acylglycerophosphocholine (16:0) [mitochondrial membrane] + 0.363687 prot_pool [cytoplasm] -> monolysocardiolipin (1-16:1, 2-16:1, 4-16:1) [mitochondrial membrane] + phosphatidylcholine (1-16:0, 2-18:1) [mitochondrial membrane]
   Genes: TAZ1 [YPR140W]

2347. MLCL (1-16:1, 2-16:1, 4-16:1):PC (1-16:1, 2-18:1) acyltransferase, mitochondrial membrane, EC 2.3.1.23
   monolysocardiolipin (1-16:1, 2-16:1, 4-16:1) [mitochondrial membrane] + phosphatidylcholine (1-16:1, 2-18:1) [mitochondrial membrane] + 0.363687 prot_pool [cytoplasm] -> cardiolipin (1-16:1, 2-16:1, 3-18:1, 4-16:1) [mitochondrial membrane] + 1-acylglycerophosphocholine (16:1) [mitochondrial membrane]
   Genes: TAZ1 [YPR140W]

2348. MLCL (1-16:1, 2-16:1, 4-16:1):PC (1-16:1, 2-18:1) acyltransferase, mitochondrial membrane (reversible), EC 2.3.1.23
   cardiolipin (1-16:1, 2-16:1, 3-18:1, 4-16:1) [mitochondrial membrane] + 1-acylglycerophosphocholine (16:1) [mitochondrial membrane] + 0.363687 prot_pool [cytoplasm] -> monolysocardiolipin (1-16:1, 2-16:1, 4-16:1) [mitochondrial membrane] + phosphatidylcholine (1-16:1, 2-18:1) [mitochondrial membrane]
   Genes: TAZ1 [YPR140W]

2349. MLCL (1-16:1, 2-16:1, 4-16:1):PC (1-18:0, 2-18:1) acyltransferase, mitochondrial membrane, EC 2.3.1.23
   monolysocardiolipin (1-16:1, 2-16:1, 4-16:1) [mitochondrial membrane] + phosphatidylcholine (1-18:0, 2-18:1) [mitochondrial membrane] + 0.363687 prot_pool [cytoplasm] -> cardiolipin (1-16:1, 2-16:1, 3-18:1, 4-16:1) [mitochondrial membrane] + 1-acylglycerophosphocholine (18:0) [mitochondrial membrane]
   Genes: TAZ1 [YPR140W]

2350. MLCL (1-16:1, 2-16:1, 4-16:1):PC (1-18:0, 2-18:1) acyltransferase, mitochondrial membrane (reversible), EC 2.3.1.23
   cardiolipin (1-16:1, 2-16:1, 3-18:1, 4-16:1) [mitochondrial membrane] + 1-acylglycerophosphocholine (18:0) [mitochondrial membrane] + 0.363687 prot_pool [cytoplasm] -> monolysocardiolipin (1-16:1, 2-16:1, 4-16:1) [mitochondrial membrane] + phosphatidylcholine (1-18:0, 2-18:1) [mitochondrial membrane]
   Genes: TAZ1 [YPR140W]

2351. MLCL (1-16:1, 2-16:1, 4-16:1):PC (1-18:1, 2-18:1) acyltransferase, mitochondrial membrane, EC 2.3.1.23
   monolysocardiolipin (1-16:1, 2-16:1, 4-16:1) [mitochondrial membrane] + phosphatidylcholine (1-18:1, 2-18:1) [mitochondrial membrane] + 0.363687 prot_pool [cytoplasm] -> cardiolipin (1-16:1, 2-16:1, 3-18:1, 4-16:1) [mitochondrial membrane] + 1-acylglycerophosphocholine (18:1) [mitochondrial membrane]
   Genes: TAZ1 [YPR140W]

2352. MLCL (1-16:1, 2-16:1, 4-16:1):PC (1-18:1, 2-18:1) acyltransferase, mitochondrial membrane (reversible), EC 2.3.1.23
   cardiolipin (1-16:1, 2-16:1, 3-18:1, 4-16:1) [mitochondrial membrane] + 1-acylglycerophosphocholine (18:1) [mitochondrial membrane] + 0.363687 prot_pool [cytoplasm] -> monolysocardiolipin (1-16:1, 2-16:1, 4-16:1) [mitochondrial membrane] + phosphatidylcholine (1-18:1, 2-18:1) [mitochondrial membrane]
   Genes: TAZ1 [YPR140W]

2353. MLCL (2-16:1, 3-18:0, 4-16:1):PC (1-18:1, 2-18:1) acyltransferase, mitochondrial membrane, EC 2.3.1.23
   monolysocardiolipin (2-16:1, 3-18:0, 4-16:1) [mitochondrial membrane] + phosphatidylcholine (1-18:1, 2-18:1) [mitochondrial membrane] + 0.363687 prot_pool [cytoplasm] -> cardiolipin (1-18:1, 2-16:1, 3-18:0, 4-16:1) [mitochondrial membrane] + 1-acylglycerophosphocholine (18:1) [mitochondrial membrane]
   Genes: TAZ1 [YPR140W]

2354. CL (1-18:1, 2-16:1, 3-18:0, 4-16:1) phospholipase (3-position), mitochondrial membrane, EC 3.5.1.-
   H2O [mitochondrial membrane] + cardiolipin (1-18:1, 2-16:1, 3-18:0, 4-16:1) [mitochondrial membrane] + 0.0897947 prot_pool [cytoplasm] -> H+ [mitochondrial membrane] + stearate [mitochondrial membrane] + monolysocardiolipin (1-18:1, 2-16:1, 4-16:1) [mitochondrial membrane]
   Genes: CLD1 [YGR110W]

2355. MLCL (2-16:1, 3-18:0, 4-16:1):PC (1-16:0, 2-18:1) acyltransferase, mitochondrial membrane (reversible), EC 2.3.1.23
   cardiolipin (1-18:1, 2-16:1, 3-18:0, 4-16:1) [mitochondrial membrane] + 1-acylglycerophosphocholine (16:0) [mitochondrial membrane] + 0.363687 prot_pool [cytoplasm] -> monolysocardiolipin (2-16:1, 3-18:0, 4-16:1) [mitochondrial membrane] + phosphatidylcholine (1-16:0, 2-18:1) [mitochondrial membrane]
   Genes: TAZ1 [YPR140W]

2356. MLCL (2-16:1, 3-18:0, 4-16:1):PC (1-16:0, 2-16:1) acyltransferase, mitochondrial membrane, EC 2.3.1.23
   monolysocardiolipin (2-16:1, 3-18:0, 4-16:1) [mitochondrial membrane] + phosphatidylcholine (1-16:0, 2-16:1) [mitochondrial membrane] + 0.363687 prot_pool [cytoplasm] -> cardiolipin (1-16:1, 2-16:1, 3-18:0, 4-16:1) [mitochondrial membrane] + 1-acylglycerophosphocholine (16:0) [mitochondrial membrane]
   Genes: TAZ1 [YPR140W]

2357. CL (1-16:1, 2-16:1, 3-18:0, 4-16:1) phospholipase (3-position), mitochondrial membrane, EC 3.5.1.-
   H2O [mitochondrial membrane] + cardiolipin (1-16:1, 2-16:1, 3-18:0, 4-16:1) [mitochondrial membrane] + 0.0897947 prot_pool [cytoplasm] -> H+ [mitochondrial membrane] + stearate [mitochondrial membrane] + monolysocardiolipin (1-16:1, 2-16:1, 4-16:1) [mitochondrial membrane]
   Genes: CLD1 [YGR110W]

2358. MLCL (2-16:1, 3-18:0, 4-16:1):PC (1-16:0, 2-16:1) acyltransferase, mitochondrial membrane (reversible), EC 2.3.1.23
   cardiolipin (1-16:1, 2-16:1, 3-18:0, 4-16:1) [mitochondrial membrane] + 1-acylglycerophosphocholine (16:0) [mitochondrial membrane] + 0.363687 prot_pool [cytoplasm] -> monolysocardiolipin (2-16:1, 3-18:0, 4-16:1) [mitochondrial membrane] + phosphatidylcholine (1-16:0, 2-16:1) [mitochondrial membrane]
   Genes: TAZ1 [YPR140W]

2359. MLCL (2-16:1, 3-18:0, 4-16:1):PC (1-16:1, 2-16:1) acyltransferase, mitochondrial membrane, EC 2.3.1.23
   monolysocardiolipin (2-16:1, 3-18:0, 4-16:1) [mitochondrial membrane] + phosphatidylcholine (1-16:1, 2-16:1) [mitochondrial membrane] + 0.363687 prot_pool [cytoplasm] -> cardiolipin (1-16:1, 2-16:1, 3-18:0, 4-16:1) [mitochondrial membrane] + 1-acylglycerophosphocholine (16:1) [mitochondrial membrane]
   Genes: TAZ1 [YPR140W]

2360. MLCL (2-16:1, 3-18:0, 4-16:1):PC (1-16:1, 2-16:1) acyltransferase, mitochondrial membrane (reversible), EC 2.3.1.23
   cardiolipin (1-16:1, 2-16:1, 3-18:0, 4-16:1) [mitochondrial membrane] + 1-acylglycerophosphocholine (16:1) [mitochondrial membrane] + 0.363687 prot_pool [cytoplasm] -> monolysocardiolipin (2-16:1, 3-18:0, 4-16:1) [mitochondrial membrane] + phosphatidylcholine (1-16:1, 2-16:1) [mitochondrial membrane]
   Genes: TAZ1 [YPR140W]

2361. MLCL (2-16:1, 3-18:0, 4-16:1):PC (1-18:0, 2-16:1) acyltransferase, mitochondrial membrane, EC 2.3.1.23
   monolysocardiolipin (2-16:1, 3-18:0, 4-16:1) [mitochondrial membrane] + phosphatidylcholine (1-18:0, 2-16:1) [mitochondrial membrane] + 0.363687 prot_pool [cytoplasm] -> cardiolipin (1-16:1, 2-16:1, 3-18:0, 4-16:1) [mitochondrial membrane] + 1-acylglycerophosphocholine (18:0) [mitochondrial membrane]
   Genes: TAZ1 [YPR140W]

2362. MLCL (2-16:1, 3-18:0, 4-16:1):PC (1-18:0, 2-16:1) acyltransferase, mitochondrial membrane (reversible), EC 2.3.1.23
   cardiolipin (1-16:1, 2-16:1, 3-18:0, 4-16:1) [mitochondrial membrane] + 1-acylglycerophosphocholine (18:0) [mitochondrial membrane] + 0.363687 prot_pool [cytoplasm] -> monolysocardiolipin (2-16:1, 3-18:0, 4-16:1) [mitochondrial membrane] + phosphatidylcholine (1-18:0, 2-16:1) [mitochondrial membrane]
   Genes: TAZ1 [YPR140W]

2363. MLCL (2-16:1, 3-18:0, 4-16:1):PC (1-18:1, 2-16:1) acyltransferase, mitochondrial membrane, EC 2.3.1.23
   monolysocardiolipin (2-16:1, 3-18:0, 4-16:1) [mitochondrial membrane] + phosphatidylcholine (1-18:1, 2-16:1) [mitochondrial membrane] + 0.363687 prot_pool [cytoplasm] -> cardiolipin (1-16:1, 2-16:1, 3-18:0, 4-16:1) [mitochondrial membrane] + 1-acylglycerophosphocholine (18:1) [mitochondrial membrane]
   Genes: TAZ1 [YPR140W]

2364. MLCL (2-16:1, 3-18:0, 4-16:1):PC (1-18:1, 2-16:1) acyltransferase, mitochondrial membrane (reversible), EC 2.3.1.23
   cardiolipin (1-16:1, 2-16:1, 3-18:0, 4-16:1) [mitochondrial membrane] + 1-acylglycerophosphocholine (18:1) [mitochondrial membrane] + 0.363687 prot_pool [cytoplasm] -> monolysocardiolipin (2-16:1, 3-18:0, 4-16:1) [mitochondrial membrane] + phosphatidylcholine (1-18:1, 2-16:1) [mitochondrial membrane]
   Genes: TAZ1 [YPR140W]

2365. MLCL (2-16:1, 3-18:0, 4-16:1):PC (1-16:0, 2-18:1) acyltransferase, mitochondrial membrane, EC 2.3.1.23
   monolysocardiolipin (2-16:1, 3-18:0, 4-16:1) [mitochondrial membrane] + phosphatidylcholine (1-16:0, 2-18:1) [mitochondrial membrane] + 0.363687 prot_pool [cytoplasm] -> cardiolipin (1-18:1, 2-16:1, 3-18:0, 4-16:1) [mitochondrial membrane] + 1-acylglycerophosphocholine (16:0) [mitochondrial membrane]
   Genes: TAZ1 [YPR140W]

2366. MLCL (2-16:1, 3-18:0, 4-16:1):PC (1-16:1, 2-18:1) acyltransferase, mitochondrial membrane (reversible), EC 2.3.1.23
   cardiolipin (1-18:1, 2-16:1, 3-18:0, 4-16:1) [mitochondrial membrane] + 1-acylglycerophosphocholine (16:1) [mitochondrial membrane] + 0.363687 prot_pool [cytoplasm] -> monolysocardiolipin (2-16:1, 3-18:0, 4-16:1) [mitochondrial membrane] + phosphatidylcholine (1-16:1, 2-18:1) [mitochondrial membrane]
   Genes: TAZ1 [YPR140W]

2367. MLCL (2-16:1, 3-18:0, 4-16:1):PC (1-16:1, 2-18:1) acyltransferase, mitochondrial membrane, EC 2.3.1.23
   monolysocardiolipin (2-16:1, 3-18:0, 4-16:1) [mitochondrial membrane] + phosphatidylcholine (1-16:1, 2-18:1) [mitochondrial membrane] + 0.363687 prot_pool [cytoplasm] -> cardiolipin (1-18:1, 2-16:1, 3-18:0, 4-16:1) [mitochondrial membrane] + 1-acylglycerophosphocholine (16:1) [mitochondrial membrane]
   Genes: TAZ1 [YPR140W]